One subsystem of B_fragilis_HM_712 (behzadk/ParaGEM), a genome-scale metabolic model of an organism or community that the file does not name: 3 reactions and 3 genes.
The model file names no subsystems; reactions are grouped by the subsystem or pathway that their identifiers have in BiGG, VMH, KEGG or MetaCyc, so a group may be only a fragment of its pathway.

1. DCMP deaminase, EC 3.5.4.12
   DCMP + H+ + H2O <-> DUMP + Ammonium  (cytosol)
   Genes: EIY51075_1

2. ITP:cytidine 5'-phosphotransferase, EC 2.7.1.48
   Cytidine + ITP -> CMP + H+ + IDP  (cytosol)
   Genes: EIY45493_1

3. Uridine kinase (ITP:Uridine), EC 2.7.1.48
   ITP + Uridine -> H+ + IDP + UMP  (cytosol)
   Genes: EIY42486_1 or EIY45493_1

Subsystem: Pyrimidine metabolism